Ubiquinone and other terpenoid-quinone biosynthesis in Chlamydia trachomatis
Subsystem of 813.94 (emmamglass/Bacterial_Pathogens_GENRE_Database), a genome-scale metabolic model of Chlamydia trachomatis. It holds 10 reactions and 6 genes.
The model file names no subsystems; reactions are grouped by the subsystem or pathway that their identifiers have in BiGG, VMH, KEGG or MetaCyc, so a group may be only a fragment of its pathway.
Identifiers like ctrd:SOTOND1_00454 are KEGG genes, often of other species, which seem to stand in for this genome's matching genes.

1. R08774 (rxn15783_c), EC 2.1.1.201
   S-Adenosyl-L-methionine + 2-Polyprenyl-6-methoxy-1,4-benzoquinone <=> 2-Polyprenyl-3-methyl-6-methoxy-1,4-benzoquinone + S-Adenosyl-homocysteine + H+  (cytosol)
   Genes: ctrd:SOTOND1_00454

2. S-Adenosyl-L-Methione:Demethylmenaquinone Methyltransferase (rxn06831_c), EC 2.1.1.163
   2dmmq7 + S-Adenosyl-L-methionine <=> mql7 + S-Adenosyl-homocysteine + H+  (cytosol)
   Genes: ctrd:SOTOND1_00454

3. S-adenosyl-L-methione:demethylmenaquinol methyltransferase (rxn16584_c), EC 2.1.1.163
   Demethylmenaquinol + S-Adenosyl-L-methionine <=> Menaquinol + S-Adenosyl-homocysteine + H+  (cytosol)
   Genes: ctrd:SOTOND1_00454

4. rxn03397_c, EC 2.1.1.201
   2-Octaprenyl-6-methoxy-1,4-benzoquinone + S-Adenosyl-L-methionine => 2-Octaprenyl-3-methyl-6-methoxy-1,4-benzoquinone + S-Adenosyl-homocysteine + H+  (cytosol)
   Genes: ctrd:SOTOND1_00454

5. rxn04674 (rxn04674_c), EC 2.1.1.163
   Demethylphylloquinone + S-Adenosyl-L-methionine => Vitamin K1 + S-Adenosyl-homocysteine + H+  (cytosol)
   Genes: ctrd:SOTOND1_00454

6. Tyrosine Transaminase (rxn37937_c), EC 2.6.1.1, 2.6.1.5, 2.6.1.57
   L-Tyrosine + 2-Oxoglutarate <=> p-hydroxyphenylpyruvate + L-Glutamate  (cytosol)
   Genes: ctg:E11023_03360

7. 4-hydroxy-3-polyprenylbenzoate carboxy-lyase (rxn33766_c), EC 4.1.1.-
   2-Polyprenylphenol + CO2 <=> 4-Hydroxy-3-polyprenylbenzoate + H+  (cytosol)
   Genes: ctr:CT_220

8. Polyisopentenylpyrolinate:4-hydroxybenzoate nonaprenyltransferase (rxn11643_c), EC 2.5.1.-, 2.5.1.39
   Polyprenyl diphosphate + 4-Hydroxybenzoate <=> PPi + H+ + 4-Hydroxy-3-polyprenylbenzoate  (cytosol)
   Genes: ctrd:SOTOND1_00227

9. R08588 (rxn15754_c), EC 1.21.-.-
   Dehypoxanthine futalosine => Cyclic de-hypoxanthine futalosine + 2 H+  (cytosol)
   Genes: ctr:CT_767 or nis:NIS_1358

10. All-Trans-Octaprenyl-Diphosphate:4-Hydroxybenzoate 3-Octaprenyltransferase (rxn03893_c), EC 2.5.1.-, 2.5.1.39
   Farnesylfarnesylgeraniol + 4-Hydroxybenzoate => PPi + H+ + 3-Octaprenyl-4-hydroxybenzoate  (cytosol)
   Genes: ctrd:SOTOND1_00227

Genes: ctrd:SOTOND1_00454, ctg:E11023_03360, ctr:CT_220, ctr:CT_767, nis:NIS_1358, ctrd:SOTOND1_00227